KBase model GCF_000014565.1: Ascorbate and aldarate metabolism
Organism: Rhodococcus jostii RHA1
7 reactions and 5 genes.
The model file names no subsystems; reactions are grouped by the subsystem or pathway that their identifiers have in BiGG, VMH, KEGG or MetaCyc, so a group may be only a fragment of its pathway.

reaction | equation | compartment | EC | gene rule | PMID
rxn02279_c0: L-gulono-1,4-lactone:oxygen 2-oxidoreductase | O2 + L-Gulonolactone -> H2O2 + L-xylo-Hexulonolactone | cytosol | 1.1.3.8 | RHA1_RS29475 | -
rxn00449_c0: rxn00449 | L-Ascorbate + H+ <-> L-xylo-Hexulonolactone | cytosol | 1.1.3.8 | RHA1_RS29475 | -
rxn07845_c0: D-glucarate hydro-lyase | D-Glucarate -> H2O + 2-Dehydro-3-deoxy-D-glucarate | cytosol | 4.2.1.40 | RHA1_RS19095 | -
rxn02346_c0: rxn02346 | Pyruvate + Tartronate semialdehyde <-> 2-Dehydro-3-deoxy-D-glucarate | cytosol | 4.1.2.20 | RHA1_RS42045 | -
rxn01989_c0: D-Glucarate hydro-lyase | D-Glucarate -> H2O + 5-Dehydro-4-deoxy-D-glucarate | cytosol | 4.2.1.40 | RHA1_RS19095 | -
rxn01634_c0: 5-Dehydro-4-deoxy-D-glucarate hydro-lyase (decarboxylating) | H+ + 5-Dehydro-4-deoxy-D-glucarate -> H2O + CO2 + 2,5-Dioxopentanoate | cytosol | 4.2.1.41 | RHA1_RS18390 and RHA1_RS16015 | -
rxn01990_c0: 5-Dehydro-4-deoxy-D-glucarate tartronate-semialdehyde-lyase | 5-Dehydro-4-deoxy-D-glucarate <-> Pyruvate + Tartronate semialdehyde | cytosol | 4.1.2.20 | RHA1_RS42045 | -